ubiquinol-8 biosynthesis (eukaryotic) in Streptococcus vestibularis
Subsystem of 1343.0 (lanl/friendlyNets), a genome-scale metabolic model of Streptococcus vestibularis. It holds 3 reactions.
The model file names no subsystems; reactions are grouped by the subsystem or pathway that their identifiers have in BiGG, VMH, KEGG or MetaCyc, so a group may be only a fragment of its pathway.

1. RXN-9277 (rxn25474_c0), EC 1.14.13.-
   NADPH + O2 + H+ + 3-Octaprenyl-4-hydroxybenzoate → 3,4-dihydroxy-5-all-trans-octaprenylbenzoate + H2O + NADP  (cytosol)

2. 3-octaprenyl-4,5-dihydroxybenzoate methyltransferase (rxn22114_c0), EC 2.1.1.114
   S-Adenosyl-L-methionine + 3,4-dihydroxy-5-all-trans-octaprenylbenzoate → S-Adenosyl-homocysteine + H+ + 3-(3,7,11,15,19,23-octamethyltetracosa-2,6,10,14,18,22-hexaenyl) -4-hydroxy-5-methoxy-benzoic acid  (cytosol)

3. RXN-9283 (rxn25479_c0), EC 4.1.1.-
   3-(3,7,11,15,19,23-octamethyltetracosa-2,6,10,14,18,22-hexaenyl) -4-hydroxy-5-methoxy-benzoic acid + H+ → CO2 + 2-Octaprenyl-6-methoxyphenol  (cytosol)